# Lysine biosynthesis - Acinetobacter baumannii AbH12O-A2
KEGG pathway abk00300
Organism: Acinetobacter baumannii AbH12O-A2 (Prokaryotes > Bacteria > other Gammaproteobacteria > Acinetobacter)
The steps and any description are KEGG's general ones. This genome's genes are matched to them by orthology.
Class: Metabolism > Amino acid metabolism

## Lysine biosynthesis, succinyl-DAP pathway, aspartate => lysine (module M00016, complete in this genome)
1) L-Aspartate => 4-Phospho-L-aspartate. ATP + L-Aspartate <=> ADP + 4-Phospho-L-aspartate (R00480, EC 2.7.2.4). Catalysed by aspartate kinase: LX00_05655.
2) 4-Phospho-L-aspartate => L-Aspartate 4-semialdehyde. L-Aspartate 4-semialdehyde + Orthophosphate + NADP+ <=> 4-Phospho-L-aspartate + NADPH + H+ (R02291, EC 1.2.1.11). Catalysed by aspartate-semialdehyde dehydrogenase: LX00_02225.
3) L-Aspartate 4-semialdehyde => (2S,4S)-4-Hydroxy-2,3,4,5-tetrahydrodipicolinate. L-Aspartate 4-semialdehyde + Pyruvate <=> (2S,4S)-4-Hydroxy-2,3,4,5-tetrahydrodipicolinate + H2O (R10147, EC 4.3.3.7). Catalysed by 4-hydroxy-tetrahydrodipicolinate synthase: LX00_18455, LX00_04610, LX00_01170.
4) (2S,4S)-4-Hydroxy-2,3,4,5-tetrahydrodipicolinate => 2,3,4,5-Tetrahydrodipicolinate. 2,3,4,5-Tetrahydrodipicolinate + NAD+ + H2O <=> (2S,4S)-4-Hydroxy-2,3,4,5-tetrahydrodipicolinate + NADH + H+ (R04198, EC 1.17.1.8). Catalysed by 4-hydroxy-tetrahydrodipicolinate reductase: LX00_18565. Alternatively: 2,3,4,5-Tetrahydrodipicolinate + NADP+ + H2O <=> (2S,4S)-4-Hydroxy-2,3,4,5-tetrahydrodipicolinate + NADPH + H+ (R04199, EC 1.17.1.8). Catalysed by 4-hydroxy-tetrahydrodipicolinate reductase: LX00_18565.
5) 2,3,4,5-Tetrahydrodipicolinate => N-Succinyl-2-L-amino-6-oxoheptanedioate. Succinyl-CoA + 2,3,4,5-Tetrahydrodipicolinate + H2O <=> CoA + N-Succinyl-2-L-amino-6-oxoheptanedioate (R04365, EC 2.3.1.117). Catalysed by 2,3,4,5-tetrahydropyridine-2,6-dicarboxylate N-succinyltransferase: dapD (LX00_13815).
6) N-Succinyl-2-L-amino-6-oxoheptanedioate <=> N-Succinyl-LL-2,6-diaminoheptanedioate. N-Succinyl-LL-2,6-diaminoheptanedioate + 2-Oxoglutarate <=> N-Succinyl-2-L-amino-6-oxoheptanedioate + L-Glutamate (R04475, EC 2.6.1.17). Catalysed by acetylornithine/N-succinyldiaminopimelate aminotransferase: LX00_10380; N-succinyldiaminopimelate aminotransferase: LX00_07480.
7) N-Succinyl-LL-2,6-diaminoheptanedioate => LL-2,6-Diaminoheptanedioate. N-Succinyl-LL-2,6-diaminoheptanedioate + H2O <=> Succinate + LL-2,6-Diaminoheptanedioate (R02734, EC 3.5.1.18). Catalysed by succinyl-diaminopimelate desuccinylase: LX00_15365.
8) LL-2,6-Diaminoheptanedioate <=> meso-2,6-Diaminoheptanedioate (R02735, EC 5.1.1.7). Catalysed by diaminopimelate epimerase: dapF (LX00_14110).
9) meso-2,6-Diaminoheptanedioate => L-Lysine. meso-2,6-Diaminoheptanedioate <=> L-Lysine + CO2 (R00451, EC 4.1.1.20). Catalysed by diaminopimelate decarboxylase: LX00_14115.

## Further reactions
- meso-2,6-Diaminoheptanedioate => UDP-N-acetylmuramoyl-L-alanyl-gamma-D-glutamyl-meso-2,6-diaminopimelate. ATP + UDP-N-acetylmuramoyl-L-alanyl-D-glutamate + meso-2,6-Diaminoheptanedioate <=> ADP + Orthophosphate + UDP-N-acetylmuramoyl-L-alanyl-gamma-D-glutamyl-meso-2,6-diaminopimelate (R02788, EC 6.3.2.13). Catalysed by UDP-N-acetylmuramoyl-L-alanyl-D-glutamate--2,6-diaminopimelate ligase: LX00_17170.
- UDP-N-acetylmuramoyl-L-alanyl-gamma-D-glutamyl-meso-2,6-diaminopimelate => UDP-N-acetylmuramoyl-L-alanyl-D-glutamyl-6-carboxy-L-lysyl-D-alanyl-D-alanine. ATP + UDP-N-acetylmuramoyl-L-alanyl-gamma-D-glutamyl-meso-2,6-diaminopimelate + D-Alanyl-D-alanine <=> ADP + Orthophosphate + UDP-N-acetylmuramoyl-L-alanyl-D-glutamyl-6-carboxy-L-lysyl-D-alanyl-D-alanine (R04617, EC 6.3.2.10). Catalysed by UDP-N-acetylmuramoyl-tripeptide--D-alanyl-D-alanine ligase: LX00_17165.
- L-Homoserine <=> L-Aspartate 4-semialdehyde. L-Homoserine + NAD+ <=> L-Aspartate 4-semialdehyde + NADH + H+ (R01773, EC 1.1.1.3). Catalysed by homoserine dehydrogenase: LX00_01290, LX00_08685.
- L-Homoserine <=> L-Aspartate 4-semialdehyde. L-Homoserine + NADP+ <=> L-Aspartate 4-semialdehyde + NADPH + H+ (R01775, EC 1.1.1.3). Catalysed by homoserine dehydrogenase: LX00_01290, LX00_08685.

## Modules complete in this genome
- Lysine biosynthesis, succinyl-DAP pathway, aspartate => lysine (M00016)
